# Arginine biosynthesis - Polynucleobacter sp. KF022
KEGG pathway polk00220
Organism: Polynucleobacter sp. KF022 (Prokaryotes > Bacteria > Betaproteobacteria > Polynucleobacter)
Projected from a reference pathway through KEGG orthologs, so not all of it need apply to this organism.
Only part of this genome's gene assignments is listed here.
Class: Metabolism > Amino acid metabolism

## Ornithine biosynthesis, glutamate => ornithine (module M00028, complete in this genome)
1. L-Glutamate => N-Acetyl-L-glutamate. Acetyl-CoA + L-Glutamate <=> CoA + N-Acetyl-L-glutamate (R00259, EC 2.3.1.1). Catalysed by amino-acid N-acetyltransferase: argA (PKF022_07500).
2. N-Acetyl-L-glutamate => N-Acetyl-L-glutamate 5-phosphate. ATP + N-Acetyl-L-glutamate <=> ADP + N-Acetyl-L-glutamate 5-phosphate (R02649, EC 2.7.2.8). Catalysed by acetylglutamate kinase: argB (PKF022_18120).
3. N-Acetyl-L-glutamate 5-phosphate => N-Acetyl-L-glutamate 5-semialdehyde. N-Acetyl-L-glutamate 5-semialdehyde + Orthophosphate + NADP+ <=> N-Acetyl-L-glutamate 5-phosphate + NADPH + H+ (R03443, EC 1.2.1.38). Catalysed by N-acetyl-gamma-glutamyl-phosphate reductase: argC (PKF022_16840).
4. N-Acetyl-L-glutamate 5-semialdehyde => N-Acetylornithine. N-Acetylornithine + 2-Oxoglutarate <=> N-Acetyl-L-glutamate 5-semialdehyde + L-Glutamate (R02283, EC 2.6.1.11). Catalysed by acetylornithine/N-succinyldiaminopimelate aminotransferase: argD (PKF022_15380).
5. N-Acetylornithine => L-Ornithine. Reaction R00669 or R02282.

## Arginine biosynthesis, ornithine => arginine (module M00844, complete in this genome)
1. Carbamoyl phosphate + L-Ornithine => L-Citrulline. Carbamoyl phosphate + L-Ornithine <=> Orthophosphate + L-Citrulline (R01398, EC 2.1.3.3). Catalysed by ornithine carbamoyltransferase: argF (PKF022_15650).
2. L-Citrulline + L-Aspartate => N-(L-Arginino)succinate. ATP + L-Citrulline + L-Aspartate <=> AMP + Diphosphate + N-(L-Arginino)succinate (R01954, EC 6.3.4.5). Catalysed by argininosuccinate synthase: argG (PKF022_15640).
3. N-(L-Arginino)succinate => L-Arginine + Fumarate. N-(L-Arginino)succinate <=> Fumarate + L-Arginine (R01086, EC 4.3.2.1). Catalysed by argininosuccinate lyase: argH (PKF022_12480).

## Further reactions
* L-Glutamine => Carbamoyl phosphate. 2 ATP + L-Glutamine + HCO3- + H2O <=> 2 ADP + Orthophosphate + L-Glutamate + Carbamoyl phosphate (R00575, EC 6.3.5.5). Catalysed by carbamoyl-phosphate synthase large subunit: carB (PKF022_10070); carbamoyl-phosphate synthase small subunit: carA (PKF022_10080).
* L-Glutamine => Ammonia. L-Glutamine + H2O <=> L-Glutamate + Ammonia (R00256, EC 6.3.5.5). Catalysed by carbamoyl-phosphate synthase large subunit: carB; carbamoyl-phosphate synthase small subunit: carA.

## Modules complete in this genome
* Ornithine biosynthesis, glutamate => ornithine (M00028)
* Arginine biosynthesis, ornithine => arginine (M00844)
